Carbon fixation in photosynthetic organisms in Gardnerella vaginalis
Subsystem of 2702.472 (emmamglass/bacterialvaginosis_interactions), a genome-scale metabolic model of Gardnerella vaginalis. It holds 3 reactions and 4 genes.
The model file names no subsystems; reactions are grouped by the subsystem or pathway that their identifiers have in BiGG, VMH, KEGG or MetaCyc, so a group may be only a fragment of its pathway.
Identifiers like gvg:HMPREF0421_20576 are KEGG genes, often of other species, which seem to stand in for this genome's matching genes.

reaction | equation | compartment | EC | gene rule | PMID
rxn15060_c: D-fructose-6-phosphate D-erythrose-4-phosphate-lyase (adding phosphate, acetyl-phosphate-forming) | 6-O-phosphonato-beta-D-fructofuranose + Phosphate → D-Erythrose4-phosphate + H2O + Acetylphosphate | cytosol | 4.1.2.22 | gvg:HMPREF0421_20576 | -
rxn31366_c: Transketolase, Putative | D-fructose-6-phosphate + Glyceraldehyde3-phosphate ⇌ D-Xylulose5-phosphate + D-Erythrose4-phosphate | cytosol | 2.2.1.1 | apv:Apar_0129 or gva:HMPREF0424_0902 | -
rxn31868_c: Sedoheptulose 1,7-Bisphosphate D-Glyceraldehyde-3-Phosphate-Lyase | Glycerone-phosphate + D-Erythrose4-phosphate ⇌ Sedoheptulose 1,7-bisphosphate | cytosol | 4.1.2.-, 4.1.2.13 | gva:HMPREF0424_0114 | -

Genes: gvg:HMPREF0421_20576, apv:Apar_0129, gva:HMPREF0424_0902, gva:HMPREF0424_0114